One subsystem of S_sonnei (behzadk/ParaGEM), a genome-scale metabolic model of an organism or community that the file does not name: 15 reactions and 29 genes.
The model file names no subsystems; reactions are grouped by the subsystem or pathway that their identifiers have in BiGG, VMH, KEGG or MetaCyc, so a group may be only a fragment of its pathway.

1. Fumarate reductase, EC 1.3.99.1
   2-Demethylmenaquinol 8 + Fumarate => 2-Demethylmenaquinone 8 + Succinate  (cytosol)
   Genes: EFZ52520_1 and EFZ52521_1 and EFZ52522_1 and EFZ52523_1

2. Succinyl-CoA synthetase (ADP-forming), EC 6.2.1.5
   ATP + CoA + Succinate <=> ADP + Phosphate + Succinyl-CoA  (cytosol)
   Genes: EFZ49696_1 and EFZ49697_1

3. Fumarase, EC 4.2.1.2
   Fumarate + H2O <=> L-Malate  (cytosol)
   Genes: EFZ50282_1 or EFZ50389_1 or EFZ54841_1

4. Malate dehydrogenase, EC 1.1.1.37
   L-Malate + NAD+ <=> H+ + NADH + Oxaloacetate  (cytosol)
   Genes: EFZ50986_1 or EFZ51505_1 or EFZ52933_1

5. Citrate synthase, EC 2.3.3.3
   Acetyl-CoA + H2O + Oxaloacetate => Citrate + CoA + H+  (cytosol)
   Genes: EFZ49688_1

6. Aconitase, EC 4.2.1.3
   Citrate <=> Isocitrate  (cytosol)
   Genes: EFZ51465_1 or EFZ51780_1 or EFZ53939_1

7. Aconitase (half-reaction B, Isocitrate hydro-lyase), EC 4.2.1.3
   Cis-Aconitate + H2O <=> Isocitrate  (cytosol)
   Genes: EFZ51465_1 or EFZ51780_1 or EFZ53939_1

8. Isocitrate dehydrogenase (NADP), EC 1.1.1.42
   Isocitrate + NADP+ <=> 2-Oxoglutarate + CO2 + NADPH  (cytosol)
   Genes: EFZ51431_1

9. 2-Oxogluterate dehydrogenase, EC 2.3.1.61
   2-Oxoglutarate + CoA + NAD+ => CO2 + NADH + Succinyl-CoA  (cytosol)
   Genes: EFZ49694_1 and EFZ49695_1 and EFZ51778_1

10. Aconitase (half-reaction A, Citrate hydro-lyase), EC 4.2.1.3
   Citrate <=> Cis-Aconitate + H2O  (cytosol)
   Genes: EFZ51465_1 or EFZ51780_1 or EFZ53939_1

11. Citrate lyase, EC 4.1.3.6
   Citrate => Acetate + Oxaloacetate  (cytosol)
   Genes: (EFZ49873_1 and EFZ49874_1 and EFZ49875_1) or (EFZ49872_1 and EFZ49873_1 and EFZ49874_1 and EFZ49875_1)

12. Malate dehydrogenase (ubiquinone 8 as acceptor)
   L-Malate + Ubiquinone-8 => Oxaloacetate + Ubiquinol-8  (cytosol)
   Genes: EFZ54314_1

13. Malate dehydrogenase (menaquinone 8 as acceptor)
   L-Malate + Menaquinone 8 => Menaquinol 8 + Oxaloacetate  (cytosol)
   Genes: EFZ54314_1

14. Fumarate reductase
   Fumarate + Menaquinol 8 => Menaquinone 8 + Succinate  (cytosol)
   Genes: EFZ52520_1 and EFZ52521_1 and EFZ52522_1 and EFZ52523_1

15. Succinate dehydrogenase, EC 1.3.5.1
   FADH2 + Fumarate => FAD + Succinate  (cytosol)
   Genes: EFZ49689_1 and EFZ49690_1 and EFZ49691_1 and EFZ49692_1

Subsystem: Citric Acid Cycle